Starch and sucrose metabolism in Clostridium botulinum D str 1873
Subsystem of AGORA2 Clostridium botulinum D str 1873, a genome-scale metabolic model of Clostridium botulinum D str 1873, version 2.01. It holds 12 reactions and 5 genes.

1. Amylomaltase (maltotriose), EC 2.4.1.25
   Maltose + maltotriose → D-glucose + Maltotetraose  (cytosol)
   Genes: CLG_RS02750
   MetaNetX MNXR94163

2. Amylomaltase (maltotetraose), EC 2.4.1.25
   Maltose + Maltotetraose → D-glucose + maltopentaose  (cytosol)
   Genes: CLG_RS02750
   MetaNetX MNXR94164

3. Amylomaltase (maltopentaose), EC 2.4.1.25
   Maltose + maltopentaose → D-glucose + Maltohexaose  (cytosol)
   Genes: CLG_RS02750
   MetaNetX MNXR94165

4. Amylomaltase (maltohexaose), EC 2.4.1.25
   Maltose + Maltohexaose → D-glucose + maltoheptaose  (cytosol)
   Genes: CLG_RS02750
   MetaNetX MNXR94166

5. Alpha-Amylase, Extracellular (Strch1 -> Strch2)
   8 H2O + starch, structure 1 (1,6-{7[1,4-Glc], 4[1,4-Glc]}) → 8 D-glucose + starch, structure 2 (1,6-{2[1,4-Glc], [1,4-Glc]})  (extracellular space)
   MetaNetX MNXR95832

6. Oligo-1, 6-Glucosidase (Strch2 ->Strch3), Extracellular
   H2O + starch, structure 2 (1,6-{2[1,4-Glc], [1,4-Glc]}) → D-glucose + Maltose  (extracellular space)
   MetaNetX MNXR102084

7. beta-fructofuranosidase, EC 3.2.1.26
   H2O + Sucrose 6-phosphate → D-Fructose + D-Glucose 6-phosphate  (cytosol)
   MetaNetX MNXR82862

8. glycogen synthase (ADPGlc), EC 2.4.1.21
   ADP alpha-D-glucoside(2-) → ADP + Glycogen + H+  (cytosol)
   Genes: CLG_RS09190
   MetaNetX MNXR80378

9. glycogen phosphorylase
   Glycogen + phosphate → D-Glucose 1-phosphate  (cytosol)
   Genes: CLG_RS02745 or CLG_RS09185
   MetaNetX MNXR93939

10. Alpha-Glucosidase, EC 3.2.1.20
   H2O + Maltose → 2 D-glucose  (cytosol)
   Genes: CLG_RS02755
   KEGG R00028; MetaNetX MNXR101350

11. maltose-6-phosphate hydrolase, EC 3.2.1.122
   H2O + Maltose 6-phosphate → D-Glucose 6-phosphate + D-glucose  (cytosol)
   MetaNetX MNXR93691

12. trehalose-6-phosphate hydrolase, EC 3.2.1.93
   H2O + alpha,alpha-Trehalose 6-phosphate → D-Glucose 6-phosphate + D-glucose  (cytosol)
   MetaNetX MNXR93690